Kluyvera_ascorbata_ATCC_33433 (opencobra/cobratoolbox): Valine, leucine, and isoleucine metabolism
Organism: Kluyvera ascorbata ATCC 33433
27 reactions and 25 genes.

- (R)-2,3-Dihydroxy-3-methylpentanoate + NADP+ ⇌ (R)-3-Hydroxy-3-methyl-2-oxopentanoate + H+ + NADPH in the cytosol. (R)-2,3-Dihydroxy-3-methylpentanoate:NADP+ oxidoreductase, encoded by g.241367.CDS.3160 or g.241367.CDS.3160.
- (S)-2-Aceto-2-hydroxybutanoate ⇌ (R)-3-Hydroxy-3-methyl-2-oxopentanoate in the cytosol. (S)-2-Aceto-2-hydroxybutanoate isomerase, encoded by g.241367.CDS.3160 or g.241367.CDS.3160.
- (R)-2,3-Dihydroxy-3-methylbutanoate → 3-methyl-2-oxobutanoate + H2O in the cytosol. dihydroxy-acid dehydratase (2,3-dihydroxy-3-methylbutanoate) (EC 4.2.1.9), encoded by g.241367.CDS.3127.
- 3-Carboxy-3-hydroxy-4-methylpentanoate + CoA + H+ ⇌ 3-methyl-2-oxobutanoate + Acetyl-CoA + H2O in the cytosol. 3-methyl-2-oxobutanoate synthase, encoded by g.241367.CDS.2791 or g.241367.CDS.1578.
- 3-methyl-2-oxobutanoate + CoA + NAD+ → CO2 + isobutyryl-CoA(4-) + NADH in the cytosol. 2-oxoisovalerate dehydrogenase (acylating; 3-methyl-2-oxobutanoate) (EC 1.2.1.25), no gene assigned.
- 2 isobutyryl-CoA(4-) + O2 → 2 2-Methylprop-2-enoyl-CoA + 2 H2O in the cytosol. acyl-CoA dehydrogenase (Isobutiryl-CoA) (EC 1.3.99.2), encoded by g.241367.CDS.2998.
- 2-Oxoglutarate + L-valine ⇌ 3-methyl-2-oxobutanoate + L-glutamate(1-) in the cytosol. Valine Transaminase (EC 2.6.1.42, 2.6.1.6), encoded by g.241367.CDS.3458.
- pyruvate + L-valine ⇌ 3-methyl-2-oxobutanoate + L-alanine in the cytosol. Valine-pyruvate aminotransferase, reversible (EC 2.6.1.66), encoded by g.241367.CDS.1144.
- 2-Oxoglutarate + L-isoleucine ⇌ 3-methyl-2-oxopentanoate + L-glutamate(1-) in the cytosol. Isoleucine Transaminase (EC 2.6.1.42), encoded by g.241367.CDS.3458.
- 3-methyl-2-oxopentanoate + CoA + NAD+ → 2-methylbutanoyl-CoA(4-) + CO2 + NADH in the cytosol. 2-oxoisovalerate dehydrogenase (acylating; 3-methyl-2-oxopentanoate) (EC 1.2.1, 1.2.1.25), no gene assigned.
- 2 2-methylbutanoyl-CoA(4-) + O2 → 2 2-methylcrotonoyl-CoA(4-) + 2 H2O in the cytosol. (S)-2-methylbutanoyl-CoA:oxygen 2,3-oxidoreductase (EC 1.3.99.2), encoded by g.241367.CDS.2998.
- 2-Oxoglutarate + L-leucine ⇌ 4-methyl-2-oxopentanoate + L-glutamate(1-) in the cytosol. Leucine Transaminase (EC 2.6.1.42, 2.6.1.6, 2.6.1.67), encoded by g.241367.CDS.3458.
- 4-methyl-2-oxopentanoate + CoA + NAD+ ⇌ CO2 + Isovaleryl-CoA + NADH in the cytosol. 2-oxoisovalerate dehydrogenase (acylating; 4-methyl-2-oxopentaoate) (EC 1.2.1, 1.2.1.25), encoded by unknown gene.
- (R)-2,3-Dihydroxy-3-methylpentanoate → 3-methyl-2-oxopentanoate + H2O in the cytosol. Dihydroxy-acid dehydratase (2,3-dihydroxy-3-methylpentanoate) (EC 4.2.1.9), encoded by g.241367.CDS.3127.
- 3-hydroxy-2-methylpropanoate + NAD+ → 2-methyl-3-oxopropanoate + H+ + NADH in the cytosol. 3 hydroxyisobutyrate dehydrogenase, encoded by g.241367.CDS.2413 or g.241367.CDS.2383.
- 3-Carboxy-2-hydroxy-4-methylpentanoate + NAD+ ⇌ 3-Carboxy-4-methyl-2-oxopentanoate + H+ + NADH in the cytosol. 3-isopropylmalate dehydrogenase (EC 1.1.1.85), encoded by g.241367.CDS.1474 or g.241367.CDS.1474.
- 3-Carboxy-4-methyl-2-oxopentanoate + H+ → 4-methyl-2-oxopentanoate + CO2 in the cytosol. 2-Oxo-4-methyl-3-carboxypentanoate decarboxylation (EC 1.1.1.85), encoded by g.241367.CDS.1474.
- 3-Carboxy-2-hydroxy-4-methylpentanoate ⇌ 2-Isopropylmaleate + H2O in the cytosol. 3-isopropylmalate dehydratase (EC 4.2.1.33), encoded by g.241367.CDS.1064 or g.241367.CDS.1295 or (g.241367.CDS.1295 and g.241367.CDS.1064).
- 2-Isopropylmaleate + H2O ⇌ 3-Carboxy-3-hydroxy-4-methylpentanoate in the cytosol. 2-isopropylmalate hydratase (EC 4.2.1.33), encoded by g.241367.CDS.1064 or g.241367.CDS.1295 or (g.241367.CDS.1064 and g.241367.CDS.1295).
- (R)-2,3-Dihydroxy-3-methylbutanoate + NADP+ ⇌ (S)-2-Acetolactate + H+ + NADPH in the cytosol. ketol-acid reductoisomerase (2,3-dihydroxy-3-methylbutanoate) (EC 1.1.1.383, 1.1.1.86), encoded by g.241367.CDS.3160 or g.241367.CDS.3160.
- (S)-2-Acetolactate + Thiamine diphosphate ⇌ Hydroxy ethyl Thiamin diphosphate + pyruvate in the cytosol. 2-Acetolactate pyruvate-lyase (carboxylating) (EC 2.2.1.6), encoded by (g.241367.CDS.680 or g.241367.CDS.2822 or g.241367.CDS.2395 or g.241367.CDS.1829 or g.241367.CDS.3614) and (g.241367.CDS.1041 or g.241367.CDS.3367 or g.241367.CDS.2733).
- 2-Oxobutanoate + Hydroxy ethyl Thiamin diphosphate ⇌ (S)-2-Aceto-2-hydroxybutanoate + Thiamine diphosphate in the cytosol. (S)-2-Aceto-2-hydroxybutanoate pyruvate-lyase (carboxylating), encoded by (g.241367.CDS.2395 or g.241367.CDS.2822 or g.241367.CDS.3614 or g.241367.CDS.1829 or g.241367.CDS.680) and (g.241367.CDS.2733 or g.241367.CDS.3367 or g.241367.CDS.1041).
- H+ + pyruvate + Thiamine diphosphate → CO2 + Hydroxy ethyl Thiamin diphosphate in the cytosol. pyruvatethiamin diphosphate acetaldehydetransferase, encoded by g.241367.CDS.4509 or ((g.241367.CDS.3367 or g.241367.CDS.1041 or g.241367.CDS.2733) and (g.241367.CDS.680 or g.241367.CDS.1829 or g.241367.CDS.3614 or g.241367.CDS.2822 or g.241367.CDS.2395)) or g.241367.CDS.1847 or g.241367.CDS.4509.
- S-Acetyldihydrolipoamide + Thiamine diphosphate → Hydroxy ethyl Thiamin diphosphate + lipoamide in the cytosol. Lipoamide synthase, encoded by g.241367.CDS.1847.
- (S)-2-Acetolactate ⇌ 2-Oxo-3-hydroxyisovalerate in the cytosol. (S)-2-Acetolactate isomerase, encoded by g.241367.CDS.3160.
- (R)-2,3-Dihydroxy-3-methylbutanoate + NADP+ ⇌ 2-Oxo-3-hydroxyisovalerate + H+ + NADPH in the cytosol. ketol-acid reductoisomerase (2,3-dihydroxy-3-methylbutanoate), encoded by g.241367.CDS.3160 or g.241367.CDS.3160.
- 2-methylacetoacetyl-CoA(4-) + CoA → Acetyl-CoA + Propanoyl-CoA in the cytosol. 2-Methylacetyl-CoA thiolase (EC 2.3.1.16, 2.3.1.9), encoded by g.241367.CDS.2005 or g.241367.CDS.4156 or g.241367.CDS.2579.